AGORA 1.03 Listeria monocytogenes SLCC 2378: Fatty acid oxidation
Organism: Listeria monocytogenes SLCC 2378
8 reactions and 4 genes.

1. acetyl-CoA C-acyltransferase (butanoyl-CoA) (r) (ACACT2r), EC 2.3.1.16, 2.3.1.9
   Acetyl-CoA + Butanoyl-CoA <-> 3-Oxohexanoyl-CoA + CoA  (cytosol)
   Genes: 879088.6.peg.1435 or 879088.6.peg.1435

2. acetyl-CoA C-acyltransferase (hexanoyl-CoA) (r) (ACACT3r), EC 2.3.1.9
   Acetyl-CoA + Hexanoyl-CoA (n-C6:0CoA) <-> 3-Oxooctanoyl-CoA + CoA  (cytosol)
   Genes: 879088.6.peg.1435

3. acetyl-CoA C-acyltransferase (octanoyl-CoA) (r) (ACACT4r), EC 2.3.1.16, 2.3.1.9
   Acetyl-CoA + Octanoyl-CoA (n-C8:0CoA) <-> 3-Oxodecanoyl-CoA + CoA  (cytosol)
   Genes: 879088.6.peg.1435

4. acetyl-CoA C-acyltransferase (decanoyl-CoA) (r) (ACACT5r), EC 2.3.1.9
   Acetyl-CoA + Decanoyl-CoA (n-C10:0CoA) <-> 3-Oxododecanoyl-CoA + CoA  (cytosol)
   Genes: 879088.6.peg.1435

5. acetyl-CoA C-acyltransferase (dodecanoyl-CoA) (r) (ACACT6r), EC 2.3.1.16, 2.3.1.9
   Acetyl-CoA + Dodecanoyl-CoA (n-C12:0CoA) <-> 3-Oxotetradecanoyl-CoA + CoA  (cytosol)
   Genes: 879088.6.peg.1435

6. acetyl-CoA C-acyltransferase (tetradecanoyl-CoA) (r) (ACACT7r), EC 2.3.1.155, 2.3.1.16, 2.3.1.9
   Acetyl-CoA + Tetradecanoyl-CoA (n-C14:0CoA) <-> 3-oxopalmitoyl-CoA(4-) + CoA  (cytosol)
   Genes: 879088.6.peg.1435

7. Acetyl Coenzyme A Acp Transacylase (ACOATA), EC 2.3.1.-, 2.3.1.179, 2.3.1.180
   acyl carrier protein + Acetyl-CoA <-> Acetyl-ACP + CoA  (cytosol)
   Genes: 879088.6.peg.2236 and 879088.6.peg.2235

8. Malonyl Coenzyme A-Acp Transacylase (MCOATA), EC 2.3.1.-, 2.3.1.0, 2.3.1.39
   acyl carrier protein + Malonyl-CoA <-> CoA + Malonyl-[acyl-carrier protein]  (cytosol)
   Genes: 879088.6.peg.1833

Genes: 879088.6.peg.1435, 879088.6.peg.2236, 879088.6.peg.2235, 879088.6.peg.1833